One subsystem of blankName (saracardoso/Metabolic_Models), a genome-scale metabolic model of Homo sapiens: 169 reactions and 205 genes.

- H+ + leukotriene C4 → 5-L-gamma-glutamyl + LTD4 in the extracellular. MAR01084 (EC 2.3.2.2), encoded by GGT5 or GGT1 or GGTLC2 or GGT7 or GGT2P or GGTLC1 or GGT6. PMID 6122208. Closed in the default model.
- H2O + LTD4 → glycine + leukotriene E4 in the extracellular. MAR01085 (EC 3.4.13.19), encoded by DPEP1 or DPEP3 or DPEP2. PMID 3563417, 6293969.
- CoA + H+ + N-acetyl-LTE4 ⇌ acetyl-CoA + leukotriene E4 in the cytosol. MAR01088 (EC 2.3.1.-), encoded by ZDHHC6 or HHAT or LPCAT2 or NAT14 or SH3GLB1 or ZDHHC8 or PNPLA3 or NAA10 or PORCN or ZDHHC15 or PLA2G15 or ZDHHC2 or YKT6 or NAT9 or NAA40 or LPCAT3 or NAA50 or NAA60 or LPGAT1 or MBOAT7 or PLAAT2 or NAT10 or ZDHHC4 or ESCO1 or MBOAT2 or NAT8 or LIPT1 or LPCAT1 or ZDHHC7 or ZDHHC5 or ZDHHC1 or ZDHHC12 or ZDHHC3 or ZDHHC19 or NAT16 or ZDHHC16 or ESCO2 or MBOAT1 or LCLAT1 or NAA20 or ZDHHC24 or ZDHHC14 or ZDHHC21 or LPCAT4 or ZDHHC13 or ZDHHC22 or MBOAT4 or ZDHHC20 or DGAT2L6 or ZDHHC23 or SATL1 or ZDHHC17 or ZDHHC9 or ZDHHC11 or GLYATL3 or ZDHHC18 or ZDHHC11B or NAA80. PMID 9870464, 9755286, 10833489, 9526099.
- H+ + leukotriene E4 → 11-trans-LTE4 in the cytosol. MAR01087, no gene assigned.
- CoA + H+ + N-acetyl-LTE4 ⇌ acetyl-CoA + leukotriene E4 in the nucleus. MAR01091 (EC 2.3.1.-), encoded by ZDHHC6 or HHAT or LPCAT2 or NAT14 or SH3GLB1 or ZDHHC8 or PNPLA3 or NAA10 or PORCN or ZDHHC15 or PLA2G15 or ZDHHC2 or YKT6 or NAT9 or NAA40 or LPCAT3 or NAA50 or NAA60 or LPGAT1 or MBOAT7 or PLAAT2 or NAT10 or ZDHHC4 or ESCO1 or MBOAT2 or NAT8 or LIPT1 or LPCAT1 or ZDHHC7 or ZDHHC5 or ZDHHC1 or ZDHHC12 or ZDHHC3 or ZDHHC19 or NAT16 or ZDHHC16 or ESCO2 or MBOAT1 or LCLAT1 or NAA20 or ZDHHC24 or ZDHHC14 or ZDHHC21 or LPCAT4 or ZDHHC13 or ZDHHC22 or MBOAT4 or ZDHHC20 or DGAT2L6 or ZDHHC23 or SATL1 or ZDHHC17 or ZDHHC9 or ZDHHC11 or GLYATL3 or ZDHHC18 or ZDHHC11B or NAA80. PMID 9870464, 9755286, 10833489, 9526099.
- 5,6-epoxytetraene + H2O + NADP+ → H+ + leukotriene A4 + NADPH + O2 in the cytosol. MAR01093 (EC 1.13.11.31, 1.13.11.34), encoded by ALOX5 or ALOX12. PMID 10224163, 9870464, 11323741. Closed in the default model.
- H2O + leukotriene A4 → leukotriene B4 in the cytosol. MAR01080 (EC 3.3.2.6, 3.4.11.6), encoded by LTA4H or RNPEP. PMID 6490615, 2995393.
- leukotriene B4 + NAD+ → 12-keto-LTB4 + H+ + NADH in the cytosol. MAR01100 (EC 1.1.1.184), encoded by DHRS4 or CBR1 or CBR3. PMID 9862787, 11368003, 9799565.
- 12-keto-LTB4 + H+ + NADPH + O2 → 12-oxo-20-hydroxy-LTB4 + H2O + NADP+ in the cytosol. MAR01107 (EC 1.14.13.30), encoded by CYP4F11 or CYP4F22 or CYP4F2 or CYP4F8 or CYP4F3. PMID 9799565, 9862787, 11368003.
- 12-oxo-20-hydroxy-LTB4 + H+ + NADPH + O2 → 12-oxo-20-dihydroxy-LTB4 + H2O + NADP+ in the cytosol. MAR01109 (EC 1.14.13.30), encoded by CYP4F11 or CYP4F22 or CYP4F2 or CYP4F8 or CYP4F3. PMID 9799565, 9862787, 11368003.
- 12-oxo-20-dihydroxy-LTB4 + H+ + NADPH + O2 → 12-oxo-20-trihydroxy-LTB4 + H2O + NADP+ in the cytosol. MAR01111 (EC 1.14.13.30), encoded by CYP4F11 or CYP4F22 or CYP4F2 or CYP4F8 or CYP4F3. PMID 9799565, 9862787, 11368003.
- 12-oxo-20-carboxy-LTB4 + H+ + H2O ⇌ 12-oxo-20-trihydroxy-LTB4 in the cytosol. MAR01114, no gene assigned. PMID 9799565, 9862787, 11368003.
- 12,20-dioxo-LTB4 + H2O ⇌ 12-oxo-20-dihydroxy-LTB4 in the cytosol. MAR01113, no gene assigned. PMID 9799565, 9862787, 11368003.
- 12-keto-LTB4 + GSH ⇌ 12-oxo-c-LTB3 in the cytosol. MAR01119 (EC 2.5.1.18), encoded by MGST1 or GSTO2 or GSTP1 or MGST2 or GSTT2 or GSTZ1 or GSTT2B or GSTM1 or GSTM5 or GSTM3 or MGST3 or PTGES or GSTO1 or HPGDS or GSTM4 or GSTA4 or GSTA3 or GSTA5 or GSTK1 or GSTM2 or GSTA1 or GSTA2. PMID 8244977.
- 10,11-dihydro-12R-hydroxy-LTC4 + NADP+ ⇌ 12-oxo-c-LTB3 + H+ + NADPH in the cytosol. MAR01123 (EC 1.1.1.184), encoded by DHRS4 or CBR1 or CBR3. PMID 8244977.
- 12-keto-LTB4 + H+ + NADH → 10,11-dihydro-12-oxo-LTB4 + NAD+ in the cytosol. MAR01228 (EC 1.3.1.-), encoded by PTGR1 or HSD17B12 or TECRL. PMID 9862787, 8244977.
- 10,11-dihydro-12-oxo-LTB4 + H+ + NADPH → 10,11-dihydro-LTB4 + NADP+ in the cytosol. MAR01231 (EC 1.1.1.184), encoded by DHRS4 or CBR1 or CBR3. PMID 9862787, 8244977.
- 10,11-dihydro-LTB4 + H+ + NADPH + O2 → 20-OH-10,11-dihydro-LTB4 + H2O + NADP+ in the cytosol. MAR01234 (EC 1.14.13.30), encoded by CYP4F11 or CYP4F22 or CYP4F2 or CYP4F8 or CYP4F3. PMID 9862787, 8244977.
- 20-OH-10,11-dihydro-LTB4 + H+ + NADPH + O2 → 10,11-dihydro-20-dihydroxy-LTB4 + H2O + NADP+ in the cytosol. MAR01236 (EC 1.14.13.30), encoded by CYP4F11 or CYP4F22 or CYP4F2 or CYP4F8 or CYP4F3. PMID 9862787, 8244977.
- 10,11-dihydro-20-dihydroxy-LTB4 + H+ + NADPH + O2 → 10,11-dihydro-20-trihydroxy-LTB4 + H2O + NADP+ in the cytosol. MAR01238 (EC 1.14.13.30), encoded by CYP4F11 or CYP4F22 or CYP4F2 or CYP4F8 or CYP4F3. PMID 9862787, 8244977.
- 10,11-dihydro-20-trihydroxy-LTB4 ⇌ 20-COOH-10,11-dihydro-LTB4 + H+ + H2O in the cytosol. MAR01241, no gene assigned.
- 20-COOH-10,11-dihydro-LTB4 + NADP+ → 20-COOH-LTB4 + H+ + NADPH in the cytosol. MAR01244 (EC 1.1.1.184), encoded by DHRS4 or CBR1 or CBR3. PMID 9862787, 8847485.
- 20-COOH-LTB4 + 2 H+ + NADH ⇌ 20-oxo-LTB4 + H2O + NAD+ in the cytosol. MAR01132 (EC 1.2.1.3), encoded by ALDH3A2 or ALDH2 or ALDH1B1 or ALDH9A1 or ALDH7A1. PMID 9799565, 9862787, 11368003.
- 20-OH-LTB4 + NAD+ ⇌ 20-oxo-LTB4 + H+ + NADH in the cytosol. MAR01129 (EC 1.1.1.1), encoded by ADHFE1 or ADH6 or ADH1A or ADH7 or ADH1B or ADH5 or ADH4 or ADH1C. PMID 9862787, 11368003, 9799565.
- 20-COOH-LTB4 + ATP + CoA → 20-CoA-20-oxo-LTB4 + AMP + PPi in the cytosol. MAR01248 (EC 6.2.1.3), encoded by ACSL4 or ACSBG1 or ACSL3 or ACSBG2 or SLC27A2 or ACSL1 or ACSL6 or ACSL5 or MEIKIN. PMID 9784915. Closed in the default model.
- 10,11-dihydro-LTB4-CoA + AMP + PPi ⇌ 10,11-dihydro-LTB4 + ATP + CoA in the cytosol. MAR01263 (EC 6.2.1.3), encoded by ACSL4 or ACSBG1 or ACSL3 or ACSBG2 or SLC27A2 or ACSL1 or ACSL6 or ACSL5 or MEIKIN. PMID 9784915.
- 10,11-dihydro-12-epi-LTB4 + NADP+ ⇌ 10,11-dihydro-12-oxo-LTB4 + H+ + NADPH in the cytosol. MAR01280 (EC 1.1.1.184), encoded by DHRS4 or CBR1 or CBR3.
- H+ + leukotriene B4 + NADPH + O2 → 20-OH-LTB4 + H2O + NADP+ in the cytosol. MAR01126 (EC 1.14.13.30), encoded by CYP4F11 or CYP4F22 or CYP4F2 or CYP4F8 or CYP4F3. Closed in the default model.
- 20-OH-LTB4 + H+ + NADPH + O2 → 20-dihydroxy-LTB4 + H2O + NADP+ in the cytosol. MAR01137 (EC 1.14.13.30), encoded by CYP4F11 or CYP4F22 or CYP4F2 or CYP4F8 or CYP4F3. PMID 9799565, 9862787, 11368003.
- 20-dihydroxy-LTB4 + H+ + NADPH + O2 → 20-trihydroxy-LTB4 + H2O + NADP+ in the cytosol. MAR01139 (EC 1.14.13.30), encoded by CYP4F11 or CYP4F22 or CYP4F2 or CYP4F8 or CYP4F3. PMID 9799565, 9862787, 11368003.
- GSH + leukotriene A4 → leukotriene C4 in the cytosol. MAR01081 (EC 4.4.1.20), encoded by LTC4S. PMID 8052639, 7937884.
- H2O + leukotriene C4 → glutamate + LTD4 in the cytosol. MAR04796 (EC 2.3.2.2), encoded by GGT5 or GGT1 or GGTLC2 or GGT7 or GGT2P or GGT6 or GGTLC3. PMID 1968061. Closed in the default model.
- H2O + leukotriene A4 → 12-epi-LTB4 in the cytosol. MAR01092, no gene assigned.
- H+ + leukotriene A4 + NADPH + O2 → 5,6-epoxytetraene + H2O + NADP+ in the nucleus. MAR01096 (EC 1.13.11.31, 1.13.11.34), encoded by ALOX5 or ALOX12. PMID 10224163, 9870464, 11323741. Closed in the default model.
- 13,14-dihydro-15-oxo-lipoxin A4 + NADP+ ⇌ 15-oxo-lipoxin A4 + H+ + NADPH in the cytosol. MAR01098 (EC 1.1.1.-), encoded by HSD17B14 or HSD3B7 or DHRS2 or HTATIP2 or RDH10 or MDH1B or RDH12 or CBR4 or CTBP1 or RDH13 or BDH2 or HSD11B1L or SDR9C7 or SDR16C5 or HSD11B2 or SDR42E2 or SDR42E1 or WWOX or AKR1C1 or ADH5 or AKR1B10 or HSD17B11 or AKR1C4 or HSD17B8 or AKR1B15 or RDH14. PMID 10837478.
- 15-oxo-lipoxin A4 + H+ + NADH ⇌ lipoxin A4 + NAD+ in the cytosol. MAR01097 (EC 1.1.1.141), encoded by HPGD.
- 13,14-dihydro-15-oxo-lipoxin A4 + H+ + NADPH ⇌ 13,14-dihydro-lipoxin A4 + NADP+ in the cytosol. MAR01099 (EC 1.1.1.141), encoded by HPGD.
- leukotriene B4 + NAD+ → 12-keto-LTB4 + H+ + NADH in the mitochondria. MAR01101 (EC 1.1.1.184), encoded by DHRS4 or CBR1 or CBR3. PMID 9862787, 11368003, 9799565.
- 12-keto-LTB4 + GSH ⇌ 12-oxo-c-LTB3 in the mitochondria. MAR01120 (EC 2.5.1.18), encoded by MGST1 or GSTO2 or GSTP1 or MGST2 or GSTT2 or GSTZ1 or GSTT2B or GSTM1 or GSTM5 or GSTM3 or MGST3 or PTGES or GSTO1 or HPGDS or GSTM4 or GSTA4 or GSTA3 or GSTA5 or GSTK1 or GSTM2 or GSTA1 or GSTA2. PMID 8244977.
- 10,11-dihydro-12R-hydroxy-LTC4 + NADP+ ⇌ 12-oxo-c-LTB3 + H+ + NADPH in the mitochondria. MAR01124 (EC 1.1.1.184), encoded by DHRS4 or CBR1 or CBR3. PMID 8244977.
- 12-keto-LTB4 + H+ + NADH → 10,11-dihydro-12-oxo-LTB4 + NAD+ in the mitochondria. MAR01229 (EC 1.3.1.-), encoded by PTGR1 or HSD17B12 or TECRL. PMID 9862787, 8244977.
- 10,11-dihydro-12-oxo-LTB4 + H+ + NADPH → 10,11-dihydro-LTB4 + NADP+ in the mitochondria. MAR01232 (EC 1.1.1.184), encoded by DHRS4 or CBR1 or CBR3. PMID 9862787, 8244977.
- 10,11-dihydro-LTB4-CoA + AMP + PPi ⇌ 10,11-dihydro-LTB4 + ATP + CoA in the mitochondria. MAR01264 (EC 6.2.1.3), encoded by ACSL4 or ACSBG1 or ACSL3 or ACSBG2 or SLC27A2 or ACSL1 or ACSL6 or ACSL5 or MEIKIN. PMID 9784915.
- 10,11-dihydro-12-epi-LTB4 + NADP+ ⇌ 10,11-dihydro-12-oxo-LTB4 + H+ + NADPH in the mitochondria. MAR01281 (EC 1.1.1.184), encoded by DHRS4 or CBR1 or CBR3.
- leukotriene B4 + NADP+ → 12-keto-LTB4 + H+ + NADPH in the mitochondria. MAR01102 (EC 1.1.1.184), encoded by DHRS4 or CBR1 or CBR3. PMID 7929234, 1326548.
- leukotriene B4 + NAD+ → 12-keto-LTB4 + H+ + NADH in the endoplasmic reticulum. MAR01103 (EC 1.1.1.184), encoded by DHRS4 or CBR1 or CBR3. PMID 9862787, 11368003, 9799565.
- 12-keto-LTB4 + H+ + NADPH + O2 → 12-oxo-20-hydroxy-LTB4 + H2O + NADP+ in the endoplasmic reticulum. MAR01108 (EC 1.14.13.30), encoded by CYP4F11 or CYP4F22 or CYP4F2 or CYP4F8 or CYP4F3. PMID 9799565, 9862787, 11368003.
- 12-oxo-20-hydroxy-LTB4 + H+ + NADPH + O2 → 12-oxo-20-dihydroxy-LTB4 + H2O + NADP+ in the endoplasmic reticulum. MAR01110 (EC 1.14.13.30), encoded by CYP4F11 or CYP4F22 or CYP4F2 or CYP4F8 or CYP4F3. PMID 9799565, 9862787, 11368003.
- 12-oxo-20-dihydroxy-LTB4 + H+ + NADPH + O2 → 12-oxo-20-trihydroxy-LTB4 + H2O + NADP+ in the endoplasmic reticulum. MAR01112 (EC 1.14.13.30), encoded by CYP4F11 or CYP4F22 or CYP4F2 or CYP4F8 or CYP4F3. PMID 9799565, 9862787, 11368003.
- 12-oxo-20-carboxy-LTB4 + H+ + H2O ⇌ 12-oxo-20-trihydroxy-LTB4 in the endoplasmic reticulum. MAR01115, no gene assigned. PMID 9799565, 9862787, 11368003.
- 12-keto-LTB4 + GSH ⇌ 12-oxo-c-LTB3 in the endoplasmic reticulum. MAR01121 (EC 2.5.1.18), encoded by MGST1 or GSTO2 or GSTP1 or MGST2 or GSTT2 or GSTZ1 or GSTT2B or GSTM1 or GSTM5 or GSTM3 or MGST3 or PTGES or GSTO1 or HPGDS or GSTM4 or GSTA4 or GSTA3 or GSTA5 or GSTK1 or GSTM2 or GSTA1 or GSTA2. PMID 8244977.
- leukotriene B4 + NADP+ → 12-keto-LTB4 + H+ + NADPH in the peroxisome. MAR01105 (EC 1.1.1.184), encoded by DHRS4 or CBR1 or CBR3. PMID 7929234, 1326548.
- 12-keto-LTB4 + GSH ⇌ 12-oxo-c-LTB3 in the peroxisome. MAR01122 (EC 2.5.1.18), encoded by MGST1 or GSTO2 or GSTP1 or MGST2 or GSTT2 or GSTZ1 or GSTT2B or GSTM1 or GSTM5 or GSTM3 or MGST3 or PTGES or GSTO1 or HPGDS or GSTM4 or GSTA4 or GSTA3 or GSTA5 or GSTK1 or GSTM2 or GSTA1 or GSTA2. PMID 8244977.
- 10,11-dihydro-12R-hydroxy-LTC4 + NADP+ ⇌ 12-oxo-c-LTB3 + H+ + NADPH in the peroxisome. MAR01125 (EC 1.1.1.184), encoded by DHRS4 or CBR1 or CBR3. PMID 8244977.
- 12-keto-LTB4 + H+ + NADH → 10,11-dihydro-12-oxo-LTB4 + NAD+ in the peroxisome. MAR01230 (EC 1.3.1.-), encoded by PTGR1 or HSD17B12 or TECRL. PMID 9862787, 8244977.
- 10,11-dihydro-12-oxo-LTB4 + H+ + NADPH → 10,11-dihydro-LTB4 + NADP+ in the peroxisome. MAR01233 (EC 1.1.1.184), encoded by DHRS4 or CBR1 or CBR3. PMID 9862787, 8244977.
- 10,11-dihydro-LTB4-CoA + AMP + PPi ⇌ 10,11-dihydro-LTB4 + ATP + CoA in the peroxisome. MAR01266 (EC 6.2.1.3), encoded by ACSL4 or ACSBG1 or ACSL3 or ACSBG2 or SLC27A2 or ACSL1 or ACSL6 or ACSL5 or MEIKIN. PMID 9784915.
- 10,11-dihydro-12-epi-LTB4 + NADP+ ⇌ 10,11-dihydro-12-oxo-LTB4 + H+ + NADPH in the peroxisome. MAR01282 (EC 1.1.1.184), encoded by DHRS4 or CBR1 or CBR3.
- leukotriene B4 + NAD+ → 12-keto-LTB4 + H+ + NADH in the peroxisome. MAR01106 (EC 1.1.1.184), encoded by DHRS4 or CBR1 or CBR3. PMID 9862787, 11368003, 9799565.
- 12-oxo-10,11-dihydro-20-COOH-LTB4 + NADP+ ⇌ 12-oxo-20-carboxy-LTB4 + H+ + NADPH in the cytosol. MAR01116 (EC 1.1.1.184), encoded by DHRS4 or CBR1 or CBR3. PMID 8244977, 9862787.
- 12-oxo-10,11-dihydro-20-COOH-LTB4 + NADP+ ⇌ 12-oxo-20-carboxy-LTB4 + H+ + NADPH in the endoplasmic reticulum. MAR01117 (EC 1.1.1.184), encoded by DHRS4 or CBR1 or CBR3. PMID 8244977, 9862787.
- H+ + leukotriene B4 + NADPH + O2 → 20-OH-LTB4 + H2O + NADP+ in the mitochondria. MAR01127 (EC 1.14.13.30), encoded by CYP4F11 or CYP4F22 or CYP4F2 or CYP4F8 or CYP4F3. Closed in the default model.
- 20-OH-LTB4 + NAD+ → 20-oxo-LTB4 + H+ + NADH in the mitochondria. MAR01130 (EC 1.1.1.1), encoded by ADHFE1 or ADH6 or ADH1A or ADH7 or ADH1B or ADH5 or ADH4 or ADH1C. PMID 9862787, 11368003, 9799565. Closed in the default model.
- H+ + leukotriene B4 + NADPH + O2 → 20-OH-LTB4 + H2O + NADP+ in the endoplasmic reticulum. MAR01128 (EC 1.14.13.30), encoded by CYP4F11 or CYP4F22 or CYP4F2 or CYP4F8 or CYP4F3. Closed in the default model.
- 20-OH-LTB4 + NAD+ → 20-oxo-LTB4 + H+ + NADH in the endoplasmic reticulum. MAR01131 (EC 1.1.1.1), encoded by ADHFE1 or ADH6 or ADH1A or ADH7 or ADH1B or ADH5 or ADH4 or ADH1C. PMID 9862787, 11368003, 9799565. Closed in the default model.
- 20-OH-LTB4 + H+ + NADPH + O2 → 20-dihydroxy-LTB4 + H2O + NADP+ in the endoplasmic reticulum. MAR01138 (EC 1.14.13.30), encoded by CYP4F11 or CYP4F22 or CYP4F2 or CYP4F8 or CYP4F3. PMID 9799565, 9862787, 11368003. Closed in the default model.
- 20-dihydroxy-LTB4 → 20-oxo-LTB4 + H2O in the endoplasmic reticulum. MAR01136, no gene assigned. PMID 9799565, 9862787, 11368003. Closed in the default model.
- 20-dihydroxy-LTB4 + H+ + NADPH + O2 → 20-trihydroxy-LTB4 + H2O + NADP+ in the endoplasmic reticulum. MAR01140 (EC 1.14.13.30), encoded by CYP4F11 or CYP4F22 or CYP4F2 or CYP4F8 or CYP4F3. PMID 9799565, 9862787, 11368003. Closed in the default model.
- 20-COOH-LTB4 + 2 H+ + NADH → 20-oxo-LTB4 + H2O + NAD+ in the endoplasmic reticulum. MAR01134 (EC 1.2.1.3), encoded by ALDH3A2 or ALDH2 or ALDH1B1 or ALDH9A1 or ALDH7A1. PMID 9799565, 9862787, 11368003. Closed in the default model.
- 20-COOH-LTB4 + H+ + H2O → 20-trihydroxy-LTB4 in the endoplasmic reticulum. MAR01142, no gene assigned. PMID 9799565, 9862787, 11368003. Closed in the default model.
- 5-oxo-6-trans-LTB4 + H+ + NADPH ⇌ 6-trans-LTB4 + NADP+ in the cytosol. MAR01146 (EC 1.1.1.184), encoded by DHRS4 or CBR1 or CBR3. PMID 9694844.
- 5-oxo-6-trans-LTB4 + H+ + NADPH ⇌ 6-trans-LTB4 + NADP+ in the mitochondria. MAR01147 (EC 1.1.1.184), encoded by DHRS4 or CBR1 or CBR3. PMID 9694844.
- 5-oxo-6-trans-LTB4 + H+ + NADPH ⇌ 6-trans-LTB4 + NADP+ in the peroxisome. MAR01148 (EC 1.1.1.184), encoded by DHRS4 or CBR1 or CBR3. PMID 9694844.
- 5-oxo-6-trans-LTB4 + H+ + NADPH ⇌ 6,7-dihydro-5-oxo-LTB4 + NADP+ in the cytosol. MAR01149, encoded by CYP3A43 or CYP2D6 or CYP3A5 or CYP2C18 or CYP2E1 or CYP2J2 or CYP19A1 or CYP1B1 or CYP2C9 or CYP2C8 or CYP1A1 or CYP1A2 or CYP4B1 or CYP2U1 or CYP3A4 or CYP3A7 or CYP2S1 or CYP4F11 or CYP4Z1 or CYP4F12 or CYP4X1 or CYP4F8 or CYP2B6 or CYP2F1 or CYP2A13 or CYP2A7 or CYP2A6 or CYP3A7-CYP3A51P.
- 6,7-dihydro-5-oxo-LTB4 + H+ + NADPH ⇌ 6,7-dihydro-LTB4 + NADP+ in the cytosol. MAR01153 (EC 1.14.14.1), encoded by CYP3A43 or CYP2D6 or CYP3A5 or CYP2C18 or CYP2E1 or CYP2J2 or CYP19A1 or CYP1B1 or CYP2C9 or CYP2C8 or CYP1A1 or CYP1A2 or CYP4B1 or CYP2U1 or CYP3A4 or CYP3A7 or CYP2C19 or CYP2S1 or CYP4F11 or CYP4Z1 or CYP4F12 or CYP4X1 or CYP4F8 or CYP2B6 or CYP2F1 or CYP2A13 or CYP2A7 or CYP2A6 or CYP3A7-CYP3A51P. PMID 9694844.
- 5-oxo-12(R)-hydroxy-eicosa-(8E,10E,14Z)-trienoyl-CoA + AMP + PPi ⇌ 6,7-dihydro-5-oxo-LTB4 + ATP + CoA in the cytosol. MAR01157 (EC 6.2.1.3), encoded by ACSL4 or ACSBG1 or ACSL3 or ACSBG2 or SLC27A2 or ACSL1 or ACSL6 or ACSL5 or MEIKIN. PMID 9784915.
- 5-oxo-6-trans-LTB4 + H+ + NADPH ⇌ 6,7-dihydro-5-oxo-LTB4 + NADP+ in the mitochondria. MAR01150, encoded by CYP3A43 or CYP2D6 or CYP3A5 or CYP2C18 or CYP2E1 or CYP2J2 or CYP19A1 or CYP1B1 or CYP2C9 or CYP2C8 or CYP1A1 or CYP1A2 or CYP4B1 or CYP2U1 or CYP3A4 or CYP3A7 or CYP2S1 or CYP4F11 or CYP4Z1 or CYP4F12 or CYP4X1 or CYP4F8 or CYP2B6 or CYP2F1 or CYP2A13 or CYP2A7 or CYP2A6 or CYP3A7-CYP3A51P.
- 6,7-dihydro-5-oxo-LTB4 + H+ + NADPH ⇌ 6,7-dihydro-LTB4 + NADP+ in the mitochondria. MAR01154 (EC 1.14.14.1), encoded by CYP3A43 or CYP2D6 or CYP3A5 or CYP2C18 or CYP2E1 or CYP2J2 or CYP19A1 or CYP1B1 or CYP2C9 or CYP2C8 or CYP1A1 or CYP1A2 or CYP4B1 or CYP2U1 or CYP3A4 or CYP3A7 or CYP2C19 or CYP2S1 or CYP4F11 or CYP4Z1 or CYP4F12 or CYP4X1 or CYP4F8 or CYP2B6 or CYP2F1 or CYP2A13 or CYP2A7 or CYP2A6 or CYP3A7-CYP3A51P. PMID 9694844.
- 5-oxo-6-trans-LTB4 + H+ + NADPH ⇌ 6,7-dihydro-5-oxo-LTB4 + NADP+ in the endoplasmic reticulum. MAR01151, encoded by CYP3A43 or CYP2D6 or CYP3A5 or CYP2C18 or CYP2E1 or CYP2J2 or CYP19A1 or CYP1B1 or CYP2C9 or CYP2C8 or CYP1A1 or CYP1A2 or CYP4B1 or CYP2U1 or CYP3A4 or CYP3A7 or CYP2S1 or CYP4F11 or CYP4Z1 or CYP4F12 or CYP4X1 or CYP4F8 or CYP2B6 or CYP2F1 or CYP2A13 or CYP2A7 or CYP2A6 or CYP3A7-CYP3A51P.
- 6,7-dihydro-5-oxo-LTB4 + H+ + NADPH ⇌ 6,7-dihydro-LTB4 + NADP+ in the endoplasmic reticulum. MAR01155 (EC 1.14.14.1), encoded by CYP3A43 or CYP2D6 or CYP3A5 or CYP2C18 or CYP2E1 or CYP2J2 or CYP19A1 or CYP1B1 or CYP2C9 or CYP2C8 or CYP1A1 or CYP1A2 or CYP4B1 or CYP2U1 or CYP3A4 or CYP3A7 or CYP2C19 or CYP2S1 or CYP4F11 or CYP4Z1 or CYP4F12 or CYP4X1 or CYP4F8 or CYP2B6 or CYP2F1 or CYP2A13 or CYP2A7 or CYP2A6 or CYP3A7-CYP3A51P. PMID 9694844.
- 5-oxo-6-trans-LTB4 + H+ + NADPH ⇌ 6,7-dihydro-5-oxo-LTB4 + NADP+ in the peroxisome. MAR01152, encoded by CYP3A43 or CYP2D6 or CYP3A5 or CYP2C18 or CYP2E1 or CYP2J2 or CYP19A1 or CYP1B1 or CYP2C9 or CYP2C8 or CYP1A1 or CYP1A2 or CYP4B1 or CYP2U1 or CYP3A4 or CYP3A7 or CYP2S1 or CYP4F11 or CYP4Z1 or CYP4F12 or CYP4X1 or CYP4F8 or CYP2B6 or CYP2F1 or CYP2A13 or CYP2A7 or CYP2A6 or CYP3A7-CYP3A51P.
- 6,7-dihydro-5-oxo-LTB4 + H+ + NADPH ⇌ 6,7-dihydro-LTB4 + NADP+ in the peroxisome. MAR01156 (EC 1.14.14.1), encoded by CYP3A43 or CYP2D6 or CYP3A5 or CYP2C18 or CYP2E1 or CYP2J2 or CYP19A1 or CYP1B1 or CYP2C9 or CYP2C8 or CYP1A1 or CYP1A2 or CYP4B1 or CYP2U1 or CYP3A4 or CYP3A7 or CYP2C19 or CYP2S1 or CYP4F11 or CYP4Z1 or CYP4F12 or CYP4X1 or CYP4F8 or CYP2B6 or CYP2F1 or CYP2A13 or CYP2A7 or CYP2A6 or CYP3A7-CYP3A51P. PMID 9694844.
- 5-oxo-12(R)-hydroxy-eicosa-(8E,10E,14Z)-trienoyl-CoA + AMP + PPi → 6,7-dihydro-5-oxo-LTB4 + ATP + CoA in the mitochondria. MAR01158 (EC 6.2.1.3), encoded by ACSL4 or ACSBG1 or ACSL3 or ACSBG2 or SLC27A2 or ACSL1 or ACSL6 or ACSL5 or MEIKIN. PMID 9784915. Closed in the default model.
- 5-oxo-12(R)-hydroxy-eicosa-(8E,10E,14Z)-trienoyl-CoA + AMP + PPi → 6,7-dihydro-5-oxo-LTB4 + ATP + CoA in the endoplasmic reticulum. MAR01159 (EC 6.2.1.3), encoded by ACSL4 or ACSBG1 or ACSL3 or ACSBG2 or SLC27A2 or ACSL1 or ACSL6 or ACSL5 or MEIKIN. PMID 9784915. Closed in the default model.
- 5-oxo-12(R)-hydroxy-eicosa-(8E,10E,14Z)-trienoyl-CoA + AMP + PPi → 6,7-dihydro-5-oxo-LTB4 + ATP + CoA in the peroxisome. MAR01160 (EC 6.2.1.3), encoded by ACSL4 or ACSBG1 or ACSL3 or ACSBG2 or SLC27A2 or ACSL1 or ACSL6 or ACSL5 or MEIKIN. PMID 9784915. Closed in the default model.
- 5-oxo-12(R)-hydroxy-eicosa-(8E,10E,14Z)-trienoyl-CoA + O2 → 5-oxo-12(R)-hydroxy-eicosa-(2E,8E,10E,14Z)-tetraenoyl-CoA + H2O2 in the mitochondria. MAR01161 (EC 1.3.3.6), encoded by ACOX3 or ACOX1. PMID 7649996.
- 5-oxo-12(R)-hydroxy-eicosa-(2E,8E,10E,14Z)-tetraenoyl-CoA + H2O → 3(S),12(R)-dihydroxy-5-oxo-eicosa-(8E,10E,14Z)-trienoyl-CoA in the mitochondria. MAR01163 (EC 4.2.1.17), encoded by HADHA and EHHADH and ECHS1. PMID 7649996.
- 3(S),12(R)-dihydroxy-5-oxo-eicosa-(8E,10E,14Z)-trienoyl-CoA + NAD+ → 3,5-dioxo-12(R)-hydroxy-eicosa-(8E,10E,14Z)-trienoyl-CoA + H+ + NADH in the mitochondria. MAR01165 (EC 1.1.1.35, 1.1.1.211), encoded by HSD17B10 and HADHA and HADH. PMID 7649996.
- 3,5-dioxo-12(R)-hydroxy-eicosa-(8E,10E,14Z)-trienoyl-CoA + CoA → 3-oxo-10(R)-hydroxy-octadeca-(6E,8E,12Z)-trienoyl-CoA + acetyl-CoA in the mitochondria. MAR01167 (EC 2.3.1.16, 1.1.1.211), encoded by HADHA and HADHB and ACAA2. PMID 7649996.
- 3-oxo-10(R)-hydroxy-octadeca-(6E,8E,12Z)-trienoyl-CoA + H2O → 3-oxo-10(R)-hydroxy-octadeca-(6E,8E,12Z)-trienoate + CoA + H+ in the mitochondria. MAR01170 (EC 3.1.2.2), encoded by ACOT7 or ACOT2 or BAAT or ACOT4 or ACOT1 or ACOT6. PMID 11673457.
- 5-oxo-12(R)-hydroxy-eicosa-(8E,10E,14Z)-trienoyl-CoA + O2 → 5-oxo-12(R)-hydroxy-eicosa-(2E,8E,10E,14Z)-tetraenoyl-CoA + H2O2 in the peroxisome. MAR01162 (EC 1.3.3.6), encoded by ACOX3 or ACOX1. PMID 7649996.
- 5-oxo-12(R)-hydroxy-eicosa-(2E,8E,10E,14Z)-tetraenoyl-CoA + H2O → 3(S),12(R)-dihydroxy-5-oxo-eicosa-(8E,10E,14Z)-trienoyl-CoA in the peroxisome. MAR01164 (EC 4.2.1.17), encoded by HADHA and EHHADH and ECI1 and ECI2. PMID 7649996.
- 3(S),12(R)-dihydroxy-5-oxo-eicosa-(8E,10E,14Z)-trienoyl-CoA + NAD+ → 3,5-dioxo-12(R)-hydroxy-eicosa-(8E,10E,14Z)-trienoyl-CoA + H+ + NADH in the peroxisome. MAR01166 (EC 1.1.1.35, 1.1.1.211), encoded by ACAA1 and EHHADH and HSD17B4. PMID 7649996.
- 3,5-dioxo-12(R)-hydroxy-eicosa-(8E,10E,14Z)-trienoyl-CoA + CoA → 3-oxo-10(R)-hydroxy-octadeca-(6E,8E,12Z)-trienoyl-CoA + acetyl-CoA in the peroxisome. MAR01168 (EC 2.3.1.16), encoded by ACAA1 and MYO5B. PMID 7649996.
- 3-oxo-10(R)-hydroxy-octadeca-(6E,8E,12Z)-trienoyl-CoA + H2O → 3-oxo-10(R)-hydroxy-octadeca-(6E,8E,12Z)-trienoate + CoA + H+ in the peroxisome. MAR01171 (EC 3.1.2.2), encoded by ACOT7 or ACOT2 or BAAT or ACOT4 or ACOT1 or ACOT6. PMID 11673457.
- 5-oxo-(6E)-12-epi-LTB4 ⇌ 5-oxo-12-HETE in the cytosol. MAR01186, no gene assigned. PMID 1326548, 7929234.
- 5-oxo-(6E)-12-epi-LTB4 + H+ + NADPH ⇌ 6-trans-12-epi-LTB4 + NADP+ in the cytosol. MAR01190 (EC 1.1.1.184), encoded by DHRS4 or CBR1 or CBR3. PMID 9694844.
- 5-oxo-(6E)-12-epi-LTB4 + H+ + NADPH ⇌ 6-trans-12-epi-LTB4 + NADP+ in the mitochondria. MAR01191 (EC 1.1.1.184), encoded by DHRS4 or CBR1 or CBR3. PMID 9694844.
- 5-oxo-(6E)-12-epi-LTB4 + H+ + NADPH ⇌ 6-trans-12-epi-LTB4 + NADP+ in the peroxisome. MAR01192 (EC 1.1.1.184), encoded by DHRS4 or CBR1 or CBR3. PMID 9694844.
- 5-oxo-(6E)-12-epi-LTB4 + H+ + NADPH ⇌ 6,7-dihydro-5-oxo-12-epi-LTB4 + NADP+ in the cytosol. MAR01193 (EC 1.14.14.1), encoded by CYP3A43 or CYP2D6 or CYP3A5 or CYP2C18 or CYP2E1 or CYP2J2 or CYP19A1 or CYP1B1 or CYP2C9 or CYP2C8 or CYP1A1 or CYP1A2 or CYP4B1 or CYP2U1 or CYP3A4 or CYP3A7 or CYP2C19 or CYP2S1 or CYP4F11 or CYP4Z1 or CYP4F12 or CYP4X1 or CYP4F8 or CYP2B6 or CYP2F1 or CYP2A13 or CYP2A7 or CYP2A6 or CYP3A7-CYP3A51P. PMID 9694844.
- 6,7-dihydro-12-epi-LTB4 + NADP+ ⇌ 6,7-dihydro-5-oxo-12-epi-LTB4 + H+ + NADPH in the cytosol. MAR01197, no gene assigned.
- 5-oxo-12(S)-hydroxy-eicosa-(8E,10E,14Z)-trienoyl-CoA + AMP + PPi ⇌ 6,7-dihydro-5-oxo-12-epi-LTB4 + ATP + CoA in the cytosol. MAR01200 (EC 6.2.1.3), encoded by ACSL4 or ACSBG1 or ACSL3 or ACSBG2 or SLC27A2 or ACSL1 or ACSL6 or ACSL5 or MEIKIN. PMID 9784915.
- 5-oxo-(6E)-12-epi-LTB4 + H+ + NADPH ⇌ 6,7-dihydro-5-oxo-12-epi-LTB4 + NADP+ in the mitochondria. MAR01194 (EC 1.14.14.1), encoded by CYP3A43 or CYP2D6 or CYP3A5 or CYP2C18 or CYP2E1 or CYP2J2 or CYP19A1 or CYP1B1 or CYP2C9 or CYP2C8 or CYP1A1 or CYP1A2 or CYP4B1 or CYP2U1 or CYP3A4 or CYP3A7 or CYP2C19 or CYP2S1 or CYP4F11 or CYP4Z1 or CYP4F12 or CYP4X1 or CYP4F8 or CYP2B6 or CYP2F1 or CYP2A13 or CYP2A7 or CYP2A6 or CYP3A7-CYP3A51P. PMID 9694844.
- 6,7-dihydro-12-epi-LTB4 + NADP+ ⇌ 6,7-dihydro-5-oxo-12-epi-LTB4 + H+ + NADPH in the mitochondria. MAR01198, no gene assigned.
- 5-oxo-12(S)-hydroxy-eicosa-(8E,10E,14Z)-trienoyl-CoA + AMP + PPi ⇌ 6,7-dihydro-5-oxo-12-epi-LTB4 + ATP + CoA in the mitochondria. MAR01201 (EC 6.2.1.3), encoded by ACSL4 or ACSBG1 or ACSL3 or ACSBG2 or SLC27A2 or ACSL1 or ACSL6 or ACSL5 or MEIKIN. PMID 9784915.
- 5-oxo-(6E)-12-epi-LTB4 + H+ + NADPH ⇌ 6,7-dihydro-5-oxo-12-epi-LTB4 + NADP+ in the endoplasmic reticulum. MAR01195 (EC 1.14.14.1), encoded by CYP3A43 or CYP2D6 or CYP3A5 or CYP2C18 or CYP2E1 or CYP2J2 or CYP19A1 or CYP1B1 or CYP2C9 or CYP2C8 or CYP1A1 or CYP1A2 or CYP4B1 or CYP2U1 or CYP3A4 or CYP3A7 or CYP2C19 or CYP2S1 or CYP4F11 or CYP4Z1 or CYP4F12 or CYP4X1 or CYP4F8 or CYP2B6 or CYP2F1 or CYP2A13 or CYP2A7 or CYP2A6 or CYP3A7-CYP3A51P. PMID 9694844.
- 5-oxo-12(S)-hydroxy-eicosa-(8E,10E,14Z)-trienoyl-CoA + AMP + PPi ⇌ 6,7-dihydro-5-oxo-12-epi-LTB4 + ATP + CoA in the endoplasmic reticulum. MAR01202 (EC 6.2.1.3), encoded by ACSL4 or ACSBG1 or ACSL3 or ACSBG2 or SLC27A2 or ACSL1 or ACSL6 or ACSL5 or MEIKIN. PMID 9784915.
- 5-oxo-(6E)-12-epi-LTB4 + H+ + NADPH ⇌ 6,7-dihydro-5-oxo-12-epi-LTB4 + NADP+ in the peroxisome. MAR01196 (EC 1.14.14.1), encoded by CYP3A43 or CYP2D6 or CYP3A5 or CYP2C18 or CYP2E1 or CYP2J2 or CYP19A1 or CYP1B1 or CYP2C9 or CYP2C8 or CYP1A1 or CYP1A2 or CYP4B1 or CYP2U1 or CYP3A4 or CYP3A7 or CYP2C19 or CYP2S1 or CYP4F11 or CYP4Z1 or CYP4F12 or CYP4X1 or CYP4F8 or CYP2B6 or CYP2F1 or CYP2A13 or CYP2A7 or CYP2A6 or CYP3A7-CYP3A51P. PMID 9694844.
- 6,7-dihydro-12-epi-LTB4 + NADP+ ⇌ 6,7-dihydro-5-oxo-12-epi-LTB4 + H+ + NADPH in the peroxisome. MAR01199, no gene assigned.
- 5-oxo-12(S)-hydroxy-eicosa-(8E,10E,14Z)-trienoyl-CoA + AMP + PPi ⇌ 6,7-dihydro-5-oxo-12-epi-LTB4 + ATP + CoA in the peroxisome. MAR01203 (EC 6.2.1.3), encoded by ACSL4 or ACSBG1 or ACSL3 or ACSBG2 or SLC27A2 or ACSL1 or ACSL6 or ACSL5 or MEIKIN. PMID 9784915.
- 5-oxo-12(S)-hydroxy-eicosa-(8E,10E,14Z)-trienoyl-CoA + O2 → 5-oxo-12(S)-hydroxy-eicosa-(2E,8E,10E,14Z)-tetraenoyl-CoA + H2O2 in the mitochondria. MAR01204 (EC 1.3.3.6), encoded by ACOX3 or ACOX1. PMID 7649996.
- 5-oxo-12(S)-hydroxy-eicosa-(2E,8E,10E,14Z)-tetraenoyl-CoA + H2O → 3(S),12(S)-dihydroxy-5-oxo-eicosa-(8E,10E,14Z)-trienoyl-CoA in the mitochondria. MAR01206 (EC 4.2.1.17), encoded by HADHA and EHHADH and ECHS1. PMID 7649996.
- 3(S),12(S)-dihydroxy-5-oxo-eicosa-(8E,10E,14Z)-trienoyl-CoA + NAD+ → 3,5-dioxo-12(S)-hydroxy-eicosa-(8E,10E,14Z)-trienoyl-CoA + H+ + NADH in the mitochondria. MAR01208 (EC 1.1.1.35, 1.1.1.211), encoded by HSD17B10 and HADHA and HADH. PMID 7649996.
- 3,5-dioxo-12(S)-hydroxy-eicosa-(8E,10E,14Z)-trienoyl-CoA + CoA → 3-oxo-10(S)-hydroxy-octadeca-(6E,8E,12Z)-trienoyl-CoA + acetyl-CoA in the mitochondria. MAR01210 (EC 2.3.1.16, 1.1.1.211), encoded by HADHA and HADHB and ACAA2. PMID 7649996.
- 3-oxo-10(S)-hydroxy-octadeca-(6E,8E,12Z)-trienoyl-CoA + H2O → 3-oxo-10(S)-hydroxy-octadeca-(6E,8E,12Z)-trienoate + CoA + H+ in the mitochondria. MAR01212 (EC 3.1.2.2), encoded by ACOT7 or ACOT2 or BAAT or ACOT4 or ACOT1 or ACOT6. PMID 11673457.
- 5-oxo-12(S)-hydroxy-eicosa-(8E,10E,14Z)-trienoyl-CoA + O2 → 5-oxo-12(S)-hydroxy-eicosa-(2E,8E,10E,14Z)-tetraenoyl-CoA + H2O2 in the peroxisome. MAR01205 (EC 1.3.3.6), encoded by ACOX3 or ACOX1. PMID 7649996.
- 5-oxo-12(S)-hydroxy-eicosa-(2E,8E,10E,14Z)-tetraenoyl-CoA + H2O → 3(S),12(S)-dihydroxy-5-oxo-eicosa-(8E,10E,14Z)-trienoyl-CoA in the peroxisome. MAR01207 (EC 4.2.1.17), encoded by HADHA and EHHADH and ECI1 and ECI2. PMID 7649996.
- 3(S),12(S)-dihydroxy-5-oxo-eicosa-(8E,10E,14Z)-trienoyl-CoA + NAD+ → 3,5-dioxo-12(S)-hydroxy-eicosa-(8E,10E,14Z)-trienoyl-CoA + H+ + NADH in the peroxisome. MAR01209 (EC 1.1.1.35, 1.1.1.211), encoded by ACAA1 and EHHADH and HSD17B4. PMID 7649996.
- 3,5-dioxo-12(S)-hydroxy-eicosa-(8E,10E,14Z)-trienoyl-CoA + CoA → 3-oxo-10(S)-hydroxy-octadeca-(6E,8E,12Z)-trienoyl-CoA + acetyl-CoA in the peroxisome. MAR01211 (EC 2.3.1.16), encoded by ACAA1 and MYO5B. PMID 7649996.
- 3-oxo-10(S)-hydroxy-octadeca-(6E,8E,12Z)-trienoyl-CoA + H2O → 3-oxo-10(S)-hydroxy-octadeca-(6E,8E,12Z)-trienoate + CoA + H+ in the peroxisome. MAR01213 (EC 3.1.2.2), encoded by ACOT7 or ACOT2 or BAAT or ACOT4 or ACOT1 or ACOT6. PMID 11673457.
- 20-COOH-10,11-dihydro-LTB4 + NADP+ → 20-COOH-LTB4 + H+ + NADPH in the mitochondria. MAR01245 (EC 1.1.1.184), encoded by DHRS4 or CBR1 or CBR3. PMID 9862787, 8847485.
- 20-COOH-LTB4 + 2 H+ + NADH → 20-oxo-LTB4 + H2O + NAD+ in the mitochondria. MAR01133 (EC 1.2.1.3), encoded by ALDH3A2 or ALDH2 or ALDH1B1 or ALDH9A1 or ALDH7A1. PMID 9799565, 9862787, 11368003. Closed in the default model.
- 20-COOH-LTB4 + CoA + FAD + H2O + NAD+ → 18-COOH-LTB4 + acetyl-CoA + FADH2 + H+ + NADH in the mitochondria. MAR01247, no gene assigned.
- 20-COOH-LTB4 + ATP + CoA ⇌ 20-CoA-20-oxo-LTB4 + AMP + PPi in the mitochondria. MAR01249 (EC 6.2.1.3), encoded by ACSL4 or ACSBG1 or ACSL3 or ACSBG2 or SLC27A2 or ACSL1 or ACSL6 or ACSL5 or MEIKIN. PMID 9784915.
- 20-CoA-20-oxo-LTB4 + O2 → (18E)-20-oxo-20-CoA-LTB4 + H2O2 in the mitochondria. MAR01253 (EC 1.3.3.6), encoded by ACOX3 or ACOX1. PMID 12054595.
- (18E)-20-oxo-20-CoA-LTB4 + H2O → 20-CoA-20-oxo-18r-hydroxy-LTB4 in the mitochondria. MAR01255 (EC 4.2.1.17), encoded by HADHA and EHHADH and ECHS1. PMID 12054595.
- 20-CoA-20-oxo-18r-hydroxy-LTB4 + NAD+ → 18,20-dioxo-20-CoA-LTB4 + H+ + NADH in the mitochondria. MAR01257 (EC 1.1.1.35, 1.1.1.211), encoded by HSD17B10 and HADHA and HADH. PMID 12054595.
- 18,20-dioxo-20-CoA-LTB4 + CoA → 18-CoA-18-oxo-dinor-LTB4 + acetyl-CoA in the mitochondria. MAR01259 (EC 2.3.1.16, 1.1.1.211), encoded by HADHA and HADHB and ACAA2. PMID 12054595.
- 18-CoA-18-oxo-dinor-LTB4 + H2O → CoA + H+ + omega-carboxy-trinor-LTB4 in the mitochondria. MAR01261 (EC 3.1.2.2), encoded by ACOT7 or ACOT2 or BAAT or ACOT4 or ACOT1 or ACOT6. PMID 11673457.
- 20-COOH-10,11-dihydro-LTB4 + NADP+ → 20-COOH-LTB4 + H+ + NADPH in the peroxisome. MAR01246 (EC 1.1.1.184), encoded by DHRS4 or CBR1 or CBR3. PMID 9862787, 8847485.
- 20-COOH-LTB4 + ATP + CoA ⇌ 20-CoA-20-oxo-LTB4 + AMP + PPi in the peroxisome. MAR01251 (EC 6.2.1.3), encoded by ACSL4 or ACSBG1 or ACSL3 or ACSBG2 or SLC27A2 or ACSL1 or ACSL6 or ACSL5 or MEIKIN. PMID 9784915.
- 20-CoA-20-oxo-LTB4 + O2 → (18E)-20-oxo-20-CoA-LTB4 + H2O2 in the peroxisome. MAR01254 (EC 1.3.3.6), encoded by ACOX3 or ACOX1. PMID 12054595.
- (18E)-20-oxo-20-CoA-LTB4 + H2O → 20-CoA-20-oxo-18r-hydroxy-LTB4 in the peroxisome. MAR01256 (EC 4.2.1.17), encoded by HADHA and EHHADH and ECI1 and ECI2. PMID 12054595.
- 20-CoA-20-oxo-18r-hydroxy-LTB4 + NAD+ → 18,20-dioxo-20-CoA-LTB4 + H+ + NADH in the peroxisome. MAR01258 (EC 1.1.1.35, 1.1.1.211), encoded by ACAA1 and EHHADH and HSD17B4. PMID 12054595.
- 18,20-dioxo-20-CoA-LTB4 + CoA → 18-CoA-18-oxo-dinor-LTB4 + acetyl-CoA in the peroxisome. MAR01260 (EC 2.3.1.16), encoded by ACAA1 and MYO5B. PMID 12054595.
- 18-CoA-18-oxo-dinor-LTB4 + H2O → CoA + H+ + omega-carboxy-trinor-LTB4 in the peroxisome. MAR01262 (EC 3.1.2.2), encoded by ACOT7 or ACOT2 or BAAT or ACOT4 or ACOT1 or ACOT6. PMID 11673457.
- 20-COOH-LTB4 + ATP + CoA → 20-CoA-20-oxo-LTB4 + AMP + PPi in the endoplasmic reticulum. MAR01250 (EC 6.2.1.3), encoded by ACSL4 or ACSBG1 or ACSL3 or ACSBG2 or SLC27A2 or ACSL1 or ACSL6 or ACSL5 or MEIKIN. PMID 9784915. Closed in the default model.
- 10,11-dihydro-LTB4-CoA + AMP + PPi → 10,11-dihydro-LTB4 + ATP + CoA in the endoplasmic reticulum. MAR01265 (EC 6.2.1.3), encoded by ACSL4 or ACSBG1 or ACSL3 or ACSBG2 or SLC27A2 or ACSL1 or ACSL6 or ACSL5 or MEIKIN. PMID 9784915. Closed in the default model.
- 10,11-dihydro-LTB4 + H+ + NADPH + O2 → 20-OH-10,11-dihydro-LTB4 + H2O + NADP+ in the endoplasmic reticulum. MAR01235 (EC 1.14.13.30), encoded by CYP4F11 or CYP4F22 or CYP4F2 or CYP4F8 or CYP4F3. PMID 9862787, 8244977. Closed in the default model.
- 20-OH-10,11-dihydro-LTB4 + H+ + NADPH + O2 → 10,11-dihydro-20-dihydroxy-LTB4 + H2O + NADP+ in the endoplasmic reticulum. MAR01237 (EC 1.14.13.30), encoded by CYP4F11 or CYP4F22 or CYP4F2 or CYP4F8 or CYP4F3. PMID 9862787, 8244977.
- 10,11-dihydro-20-dihydroxy-LTB4 + H+ + NADPH + O2 → 10,11-dihydro-20-trihydroxy-LTB4 + H2O + NADP+ in the endoplasmic reticulum. MAR01239 (EC 1.14.13.30), encoded by CYP4F11 or CYP4F22 or CYP4F2 or CYP4F8 or CYP4F3. PMID 9862787, 8244977.
- 10,11-dihydro-LTB4-CoA + O2 → 5(S),12(R)-dihydroxy-eicosa-2,8-trans-6,14-cis-tetraenoyl-CoA + H2O2 in the mitochondria. MAR01270 (EC 1.3.3.6), encoded by ACOX3 or ACOX1. PMID 11368003, 9862787.
- 5(S),12(R)-dihydroxy-eicosa-2,8-trans-6,14-cis-tetraenoyl-CoA + H2O → 3(S),5(S),12(R)-trihydroxy-eicosa-8-trans-6,14-cis-trienoyl-CoA in the mitochondria. MAR01272 (EC 4.2.1.17), encoded by HADHA and EHHADH and ECHS1. PMID 11368003, 9862787.
- 3(S),5(S),12(R)-trihydroxy-eicosa-8-trans-6,14-cis-trienoyl-CoA + NAD+ → 3-oxo-5(S),12(R)-dihydroxy-eicosa-8-trans-6,14-cis-trienoyl-CoA + H+ + NADH in the mitochondria. MAR01274 (EC 1.1.1.35, 1.1.1.211), encoded by HSD17B10 and HADHA and HADH. PMID 11368003, 9862787.
- 3-oxo-5(S),12(R)-dihydroxy-eicosa-8-trans-6,14-cis-trienoyl-CoA + CoA → 3(S),10(R)-OH-octadeca-6-trans-4,12-cis-trienoyl-CoA + acetyl-CoA in the mitochondria. MAR01276 (EC 2.3.1.16, 1.1.1.211), encoded by HADHA and HADHB and ACAA2. PMID 9862787, 11368003.
- 3(S),10(R)-OH-octadeca-6-trans-4,12-cis-trienoyl-CoA + H2O → 3(S),10(R)-OH-octadeca-6-trans-4,12-cis-trienoate + CoA + H+ in the mitochondria. MAR01278 (EC 3.1.2.2), encoded by ACOT7 or ACOT2 or BAAT or ACOT4 or ACOT1 or ACOT6. PMID 11673457.
- 10,11-dihydro-LTB4-CoA + O2 → 5(S),12(R)-dihydroxy-eicosa-2,8-trans-6,14-cis-tetraenoyl-CoA + H2O2 in the peroxisome. MAR01271 (EC 1.3.3.6), encoded by ACOX3 or ACOX1. PMID 11368003, 9862787.
- 5(S),12(R)-dihydroxy-eicosa-2,8-trans-6,14-cis-tetraenoyl-CoA + H2O → 3(S),5(S),12(R)-trihydroxy-eicosa-8-trans-6,14-cis-trienoyl-CoA in the peroxisome. MAR01273 (EC 4.2.1.17), encoded by HADHA and EHHADH and ECI1 and ECI2. PMID 11368003, 9862787.
- 3(S),5(S),12(R)-trihydroxy-eicosa-8-trans-6,14-cis-trienoyl-CoA + NAD+ → 3-oxo-5(S),12(R)-dihydroxy-eicosa-8-trans-6,14-cis-trienoyl-CoA + H+ + NADH in the peroxisome. MAR01275 (EC 1.1.1.35, 1.1.1.211), encoded by ACAA1 and EHHADH and HSD17B4. PMID 11368003, 9862787.
- 3-oxo-5(S),12(R)-dihydroxy-eicosa-8-trans-6,14-cis-trienoyl-CoA + CoA → 3(S),10(R)-OH-octadeca-6-trans-4,12-cis-trienoyl-CoA + acetyl-CoA in the peroxisome. MAR01277 (EC 2.3.1.16), encoded by ACAA1 and MYO5B. PMID 9862787, 11368003.
- 3(S),10(R)-OH-octadeca-6-trans-4,12-cis-trienoyl-CoA + H2O → 3(S),10(R)-OH-octadeca-6-trans-4,12-cis-trienoate + CoA + H+ in the peroxisome. MAR01279 (EC 3.1.2.2), encoded by ACOT7 or ACOT2 or BAAT or ACOT4 or ACOT1 or ACOT6. PMID 11673457.
- 10,11-dihydro-12-epi-LTB4 → 10,11-dihydro-LTB4 in the cytosol. MAR01285, no gene assigned. PMID 9862787, 8244977. Closed in the default model.
- H+ + leukotriene E4 + NADPH + O2 → 20-hydroxy-LTE4 + H2O + NADP+ in the peroxisome. MAR01287 (EC 1.14.13.34), no gene assigned. PMID 12054595.
- 20-hydroxy-LTE4 + NAD+ → 20-oxo-LTE4 + H+ + NADH in the peroxisome. MAR01288 (EC 1.1.1.1), encoded by ADHFE1 or ADH6 or ADH1A or ADH7 or ADH1B or ADH5 or ADH4 or ADH1C. PMID 12054595.
- 20-oxo-LTE4 + H2O + NAD+ → 20-COOH-LTE4 + 2 H+ + NADH in the peroxisome. MAR01289 (EC 1.2.1.3), encoded by ALDH3A2 or ALDH2 or ALDH1B1 or ALDH9A1 or ALDH7A1. PMID 12054595.
- 20-COOH-LTE4-CoA + AMP + PPi ⇌ 20-COOH-LTE4 + ATP + CoA in the peroxisome. MAR01290 (EC 6.2.1.3), encoded by ACSL4 or ACSBG1 or ACSL3 or ACSBG2 or SLC27A2 or ACSL1 or ACSL6 or ACSL5 or MEIKIN. PMID 9784915.
- 20-COOH-LTE4-CoA + O2 → (18E)-20-oxo-20-CoA-LTE4 + H2O2 in the peroxisome. MAR01291 (EC 1.3.3.6), encoded by ACOX3 or ACOX1. PMID 12054595.
- (18E)-20-oxo-20-CoA-LTE4 + H2O → 18(R)-hydroxy-20-oxo-20-CoA-LTE4 in the peroxisome. MAR01292 (EC 4.2.1.17), encoded by HADHA and EHHADH and ECI1 and ECI2. PMID 12054595.
- 18(R)-hydroxy-20-oxo-20-CoA-LTE4 + NAD+ → 20-COOH-18-oxo-LTE4-CoA + H+ + NADH in the peroxisome. MAR01293 (EC 1.1.1.35, 1.1.1.211), encoded by ACAA1 and EHHADH and HSD17B4. PMID 12054595, 12054595.
- 20-COOH-18-oxo-LTE4-CoA + CoA → acetyl-CoA + omega-COOH-dinor-LTE4-CoA in the peroxisome. MAR01294 (EC 2.3.1.16), encoded by ACAA1 and MYO5B. PMID 12054595.
- 18-COOH-LTE4 + CoA + H+ ⇌ H2O + omega-COOH-dinor-LTE4-CoA in the peroxisome. MAR01295 (EC 3.1.2.2), encoded by ACOT7 or ACOT2 or BAAT or ACOT4 or ACOT1 or ACOT6. PMID 11673457.
- O2 + omega-COOH-dinor-LTE4-CoA → 18-COOH-(16E)-dinor-LTE5-CoA + H2O2 in the peroxisome. MAR01296 (EC 1.3.3.6), encoded by ACAA1 or ACOX3 or ACOX1 or ACOX2. PMID 12054595.
- 18-COOH-(15E)-dinor-LTE4-CoA + NADP+ ⇌ 18-COOH-(16E)-dinor-LTE5-CoA + H+ + NADPH in the peroxisome. MAR01297 (EC 1.3.1.34), encoded by DECR1 or DECR2. PMID 12054595.
- 16e-18-oxo-18-CoA-dinor-LTE4 ⇌ 18-COOH-(15E)-dinor-LTE4-CoA in the peroxisome. MAR01298 (EC 5.3.3.8), encoded by HADHA and EHHADH and ECI1 and ECI2. PMID 12054595.
- 16e-18-oxo-18-CoA-dinor-LTE4 + H2O → 16(S)-hydroxy-18-oxo-18-CoA-LTE4 in the peroxisome. MAR01299 (EC 4.2.1.17), encoded by HADHA and EHHADH and ECI1 and ECI2. PMID 12054595.
- 16(S)-hydroxy-18-oxo-18-CoA-LTE4 + NAD+ → 16,18-oxo-18-CoA-dinor-LTE4 + H+ + NADH in the peroxisome. MAR01300 (EC 1.1.1.35, 1.1.1.211), encoded by ACAA1 and EHHADH and HSD17B4. PMID 12054595, 12054595.
- 16e-18-oxo-18-CoA-dinor-LTE4 + CoA + H2O → acetyl-CoA + 5 H+ + omega-COOH-tetranor-LTE3-CoA in the peroxisome. MAR01301 (EC 2.3.1.16), encoded by ACAA1 and MYO5B.
- 3 H+ + O2 + omega-COOH-tetranor-LTE3-CoA → (13E)-tetranor-16-oxo-16-CoA-LTE4 + H2O2 in the peroxisome. MAR01303 (EC 1.3.3.6), encoded by ACOX3 or ACOX1.
- (13E)-tetranor-16-oxo-16-CoA-LTE4 + H2O → (13E)-tetranor-16-carboxy-LTE4 + CoA + H+ in the peroxisome. MAR01304 (EC 3.1.2.2), encoded by ACOT7 or ACOT2 or BAAT or ACOT4 or ACOT1 or ACOT6. PMID 11673457.

Genes: LTA4H, RNPEP, LTC4S, GGT5, GGT1, GGTLC2, GGT7, GGT2P, GGTLC1, GGT6, DPEP1, DPEP3, DPEP2, ZDHHC6, HHAT, LPCAT2, NAT14, SH3GLB1, ZDHHC8, PNPLA3, NAA10, PORCN, ZDHHC15, PLA2G15, ZDHHC2, YKT6, NAT9, NAA40, LPCAT3, NAA50, NAA60, LPGAT1, MBOAT7, PLAAT2, NAT10, ZDHHC4, ESCO1, MBOAT2, NAT8, LIPT1, LPCAT1, ZDHHC7, ZDHHC5, ZDHHC1, ZDHHC12, ZDHHC3, ZDHHC19, NAT16, ZDHHC16, ESCO2, MBOAT1, LCLAT1, NAA20, ZDHHC24, ZDHHC14, ZDHHC21, LPCAT4, ZDHHC13, ZDHHC22, MBOAT4, ZDHHC20, DGAT2L6, ZDHHC23, SATL1, ZDHHC17, ZDHHC9, ZDHHC11, GLYATL3, ZDHHC18, ZDHHC11B, NAA80, ALOX5, ALOX12, HPGD, HSD17B14, HSD3B7, DHRS2, HTATIP2, RDH10, MDH1B, RDH12, CBR4, CTBP1, RDH13, BDH2, HSD11B1L, SDR9C7, SDR16C5, HSD11B2, SDR42E2, SDR42E1, WWOX, AKR1C1, ADH5, AKR1B10, HSD17B11, AKR1C4, HSD17B8, AKR1B15, RDH14, DHRS4, CBR1, CBR3, CYP4F11, CYP4F22, CYP4F2, CYP4F8, CYP4F3, MGST1, GSTO2, GSTP1, MGST2, GSTT2, GSTZ1, GSTT2B, GSTM1, GSTM5, GSTM3, MGST3, PTGES, GSTO1, HPGDS, GSTM4, GSTA4, GSTA3, GSTA5, GSTK1, GSTM2, GSTA1, GSTA2, ADHFE1, ADH6, ADH1A, ADH7, ADH1B, ADH4, ADH1C, ALDH3A2, ALDH2, ALDH1B1, ALDH9A1, ALDH7A1, CYP3A43, CYP2D6, CYP3A5, CYP2C18, CYP2E1, CYP2J2, CYP19A1, CYP1B1, CYP2C9, CYP2C8, CYP1A1, CYP1A2, CYP4B1, CYP2U1, CYP3A4, CYP3A7, CYP2S1, CYP4Z1, CYP4F12, CYP4X1, CYP2B6, CYP2F1, CYP2A13, CYP2A7, CYP2A6, CYP3A7-CYP3A51P, CYP2C19, ACSL4, ACSBG1, ACSL3, ACSBG2, SLC27A2, ACSL1, ACSL6, ACSL5, MEIKIN, ACOX3, ACOX1, HADHA, EHHADH, ECHS1, ECI1, ECI2, HSD17B10, HADH, ACAA1, HSD17B4, HADHB, ACAA2, MYO5B, ACOT7, ACOT2, BAAT, ACOT4, ACOT1, ACOT6, PTGR1, HSD17B12, TECRL, ACOX2, DECR1, DECR2, GGTLC3

Subsystem: Leukotriene metabolism